GCF_042849295.1 (pascalaldo/bigg_models_data): Nucleotide Metabolism
Organism: an organism or community that the file does not name
43 reactions and 14 genes.
The model file names no subsystems; reactions are grouped by the subsystem or pathway that their identifiers have in BiGG, VMH, KEGG or MetaCyc, so a group may be only a fragment of its pathway.

1. Adenylate kinase (Inorganic triphosphate) (ADK2), EC 2.7.4.3
   AMP + Inorganic triphosphate <=> ADP + Diphosphate  (cytosol)
   Genes: CLOINNGCF_042849295_16840
   MetaNetX MNXR95451

2. Adenylate kinase (Inorganic triphosphate) (ADK2_1)
   AMP + Inorganic triphosphate <=> ADP + Diphosphate  (cytosol)
   Genes: CLOINNGCF_042849295_16840

3. NCAIR synthetase and NCAIR mutase (AIRC4)
   5-amino-1-(5-phospho-D-ribosyl)imidazole + ATP + Bicarbonate => 5-amino-1-(5-phospho-D-ribosyl)imidazole-4-carboxylate + ADP + H+ + Phosphate  (cytosol)
   Genes: CLOINNGCF_042849295_13020

4. DTTP cytidine 5'-phosphotransferase (CDDTPP)
   Cytidine + DTTP <=> CMP + DTDP + H+  (cytosol)
   Genes: CLOINNGCF_042849295_02340

5. NAD kinase dTTP (NADKd)
   DTTP + NAD+ <=> DTDP + NADP+ + H+  (cytosol)
   Genes: CLOINNGCF_042849295_21060

6. CMP deaminase (CMPDAi), EC 3.5.4.12
   CMP + H2O + H+ => Ammonium + UMP  (cytosol)
   Genes: CLOINNGCF_042849295_18815
   MetaNetX MNXR96803

7. CTP synthase  NH3 (CTPS1), EC 6.3.4.2
   ATP + Ammonium + UTP => ADP + CTP + 2 H+ + Phosphate  (cytosol)
   Genes: CLOINNGCF_042849295_03895
   Rhea 16597, 16598; KEGG R00571; MetaNetX MNXR96944

8. Cytidine kinase (ATP) (CYTDK1_1)
   ATP + Cytidine => ADP + CMP + H+  (cytosol)
   Genes: CLOINNGCF_042849295_02340

9. Cytidine kinase (GTP) (CYTDK2_1)
   Cytidine + GTP => CMP + GDP + H+  (cytosol)
   Genes: CLOINNGCF_042849295_02340

10. Cytidylate kinase (dCMP,dGTP) (CYTK11_1)
   Cytidine + DGTP <=> CMP + DGDP + H+  (cytosol)
   Genes: CLOINNGCF_042849295_02340

11. DATP cytidine 5'-phosphotransferase (DACTPP)
   Cytidine + DATP => CMP + DADP + H+  (cytosol)
   Genes: CLOINNGCF_042849295_02340

12. DATP uridine 5'-phosphotransferase (DAUPP)
   DATP + Uridine => DADP + UMP + H+  (cytosol)
   Genes: CLOINNGCF_042849295_02340

13. DCTP cytidine 5'-phosphotransferase (DCPP)
   Cytidine + DCTP => CMP + DCDP + H+  (cytosol)
   Genes: CLOINNGCF_042849295_02340

14. DGTP uridine 5'-phosphotransferase (DGUPP)
   DGTP + Uridine => DGDP + UMP + H+  (cytosol)
   Genes: CLOINNGCF_042849295_02340

15. Dihydoorotic acid dehydrogenase NAD (DHORD6)
   (S)-Dihydroorotate + NAD+ => H+ + NADH + Orotate  (cytosol)
   Genes: CLOINNGCF_042849295_01845 and CLOINNGCF_042849295_01850

16. Deoxyribokinase (DRBK_1)
   ATP + Deoxyribose => 2-Deoxy-D-ribose 5-phosphate + ADP + H+  (cytosol)
   Genes: CLOINNGCF_042849295_15630

17. DTTP uridine 5'-phosphotransferase (DTUPP)
   DTTP + Uridine => DTDP + UMP + H+  (cytosol)
   Genes: CLOINNGCF_042849295_02340

18. DUTP cytidine 5'-phosphotransferase (DUCYTP)
   Cytidine + DUTP => CMP + DUDP + H+  (cytosol)
   Genes: CLOINNGCF_042849295_02340

19. Deoxyuridine phosphorylase (DURIPP_1)
   Deoxyuridine + Phosphate <=> 2-Deoxy-D-ribose 1-phosphate + Uracil  (cytosol)
   Genes: CLOINNGCF_042849295_00130 or CLOINNGCF_042849295_04275

20. Purine-nucleoside phosphorylase (Deoxyadenosine) (PUNP2_1)
   Deoxyadenosine + Phosphate <=> 2-Deoxy-D-ribose 1-phosphate + Adenine  (cytosol)
   Genes: CLOINNGCF_042849295_00130

21. Purine-nucleoside phosphorylase (Deoxyguanosine) (PUNP4_1)
   Deoxyguanosine + Phosphate <=> 2-Deoxy-D-ribose 1-phosphate + Guanine  (cytosol)
   Genes: CLOINNGCF_042849295_00130

22. Purine-nucleoside phosphorylase (Deoxyinosine) (PUNP6_1)
   Deoxyinosine + Phosphate <=> 2-Deoxy-D-ribose 1-phosphate + Hypoxanthine  (cytosol)
   Genes: CLOINNGCF_042849295_00130

23. Purine-nucleoside phosphorylase (Inosine) (PUNP5_1)
   Inosine + Phosphate <=> Hypoxanthine + Alpha-D-Ribose 1-phosphate  (cytosol)
   Genes: CLOINNGCF_042849295_00130

24. Purine-nucleoside phosphorylase (Adenosine) (PUNP1_1)
   Adenosine + Phosphate <=> Adenine + Alpha-D-Ribose 1-phosphate  (cytosol)
   Genes: CLOINNGCF_042849295_00130

25. Purine-nucleoside phosphorylase (Xanthosine) (PUNP7_1)
   Phosphate + Xanthosine <=> Alpha-D-Ribose 1-phosphate + Xanthine  (cytosol)
   Genes: CLOINNGCF_042849295_00130

26. Pyrimidine-nucleoside phosphorylase (cytosine) (PYNP1_1)
   Cytidine + Phosphate <=> Cytosine + Alpha-D-Ribose 1-phosphate  (cytosol)
   Genes: CLOINNGCF_042849295_04275

27. DUTP uridine 5'-phosphotransferase (DUUPP)
   DUTP + Uridine => DUDP + UMP + H+  (cytosol)
   Genes: CLOINNGCF_042849295_02340

28. 5-Methylcytosine aminohydrolase (MCSNAH), EC 3.5.4.1
   5-Methylcytosine + H2O + H+ => Ammonium + Thymine  (cytosol)
   Genes: CLOINNGCF_042849295_21025
   Rhea 30759, 30760; KEGG R01411; MetaNetX MNXR101425

29. Nucleoside triphosphate pyrophosphorylase (ditp) (NTPP10_1)
   DITP(4-) + H2O => DIMP C10H12N4O7P + Diphosphate + H+  (cytosol)
   Genes: CLOINNGCF_042849295_05970

30. Nucleoside triphosphate pyrophosphorylase (xtp) (NTPP11_1)
   H2O + XTP => Diphosphate + Xanthosine 5'-phosphate + H+  (cytosol)
   Genes: CLOINNGCF_042849295_05970

31. Nucleoside triphosphate pyrophosphorylase (dgtp) (NTPP1_1)
   DGTP + H2O => DGMP + Diphosphate + H+  (cytosol)
   Genes: CLOINNGCF_042849295_05970

32. Nucleoside triphosphate pyrophosphorylase (gtp) (NTPP2_1)
   GTP + H2O => GMP + Diphosphate + H+  (cytosol)
   Genes: CLOINNGCF_042849295_05970

33. Nucleoside triphosphate pyrophosphorylase (utp) (NTPP8_1)
   H2O + UTP => Diphosphate + UMP + H+  (cytosol)
   Genes: CLOINNGCF_042849295_05970

34. Nucleoside triphosphate pyrophosphorylase (itp) (NTPP9_1)
   H2O + ITP => IMP + Diphosphate + H+  (cytosol)
   Genes: CLOINNGCF_042849295_05970

35. Purine-nucleoside phosphorylase (Guanosine) (PUNP3_1)
   Guanosine + Phosphate => Guanine + Alpha-D-Ribose 1-phosphate  (cytosol)
   Genes: CLOINNGCF_042849295_00130

36. Pyrimidine-nucleoside phosphorylase (uracil) (PYNP2r_1)
   Phosphate + Uridine => Alpha-D-Ribose 1-phosphate + Uracil  (cytosol)
   Genes: CLOINNGCF_042849295_04275

37. UTP cytidine 5'-phosphotransferase (UCPP)
   Cytidine + UTP => CMP + UDP + H+  (cytosol)
   Genes: CLOINNGCF_042849295_02340

38. DCTP uridine 5'-phosphotransferase (UDCTPP)
   DCTP + Uridine => DCDP + UMP + H+  (cytosol)
   Genes: CLOINNGCF_042849295_02340

39. UTP uridine 5'-phosphotransferase (UDUPP)
   Uridine + UTP => UDP + UMP + H+  (cytosol)
   Genes: CLOINNGCF_042849295_02340

40. Uridine kinase (ATP:Uridine) (URIK1_1)
   ATP + Uridine => ADP + UMP + H+  (cytosol)
   Genes: CLOINNGCF_042849295_02340

41. Uridine kinase (GTP:Uridine) (URIK2_1)
   GTP + Uridine => GDP + UMP + H+  (cytosol)
   Genes: CLOINNGCF_042849295_02340

42. Uridine kinase (ITP:Uridine) (URIK3_1)
   ITP + Uridine => IDP + UMP + H+  (cytosol)
   Genes: CLOINNGCF_042849295_02340

43. ITP cytidine 5'-phosphotransferase (UUPP)
   Cytidine + ITP => CMP + IDP + H+  (cytosol)
   Genes: CLOINNGCF_042849295_03805